Monoterpenoid biosynthesis in an organism or community that the file does not name
Subsystem of 166488Maize_C4GEM_vs1.0 (rtsantos3/RiceMM), a genome-scale metabolic model of an organism or community that the file does not name. It holds 3 reactions.
The model file names no subsystems; reactions are grouped by the subsystem or pathway that their identifiers have in BiGG, VMH, KEGG or MetaCyc, so a group may be only a fragment of its pathway.

reaction | equation | compartment | EC | gene rule | PMID
myrcene/ocimene synthase, putative | Geranyl diphosphate + H2O_c → Sabinene hydrate + Pyrophosphate_c | cytosol  | - | - | -
terpene synthase/cyclase family protein | Geranyl diphosphate → (-)-alpha-Pinene + Pyrophosphate_c | cytosol  | - | - | -
terpene synthase/cyclase family protein | Geranyl diphosphate → (-)-beta-Pinene + Pyrophosphate_c | cytosol  | - | - | -